Cardiolipin Biosynthesis CL(14:0/18:0/i-24:0/a-25:0) (SMP0275257)

Organism: Mus musculus
Category: Metabolite Pathway / Metabolic

Description:
Cardiolipin (CL) is an important component of the inner mitochondrial membrane where it constitutes about 20% of the total lipid composition. It is essential for the optimal function of numerous enzymes that are involved in mitochondrial energy metabolism (Wikipedia). Cardiolipin biosynthesis occurs mainly in the mitochondria, but there also exists an alternative synthesis route for CDP-diacylglycerol that takes place in the endoplasmic reticulum. This second route may supplement this pathway. All membrane-localized enzymes are coloured dark green in the image. First, dihydroxyacetone phosphate (or glycerone phosphate) from glycolysis is used by the cytosolic enzyme glycerol-3-phosphate dehydrogenase [NAD(+)] to synthesize sn-glycerol 3-phosphate. Second, the mitochondrial outer membrane enzyme glycerol-3-phosphate acyltransferase esterifies an acyl-group to the sn-1 position of sn-glycerol 3-phosphate to form 1-acyl-sn-glycerol 3-phosphate (lysophosphatidic acid or LPA). Third, the enzyme 1-acyl-sn-glycerol-3-phosphate acyltransferase converts LPA into phosphatidic acid (PA or 1,2-diacyl-sn-glycerol 3-phosphate) by esterifying an acyl-group to the sn-2 position of the glycerol backbone. PA is then transferred to the inner mitochondrial membrane to continue cardiolipin synthesis. Fourth, magnesium-dependent phosphatidate cytidylyltransferase catalyzes the conversion of PA into CDP-diacylglycerol. Fifth, CDP-diacylglycerol--glycerol-3-phosphate 3-phosphatidyltransferase synthesizes phosphatidylglycerophosphate (PGP). Sixth, phosphatidylglycerophosphatase and protein-tyrosine phosphatase dephosphorylates PGP to form phosphatidylglycerol (PG). Last, cardiolipin synthase catalyzes the synthesis of cardiolipin by transferring a phosphatidyl group from a second CDP-diacylglycerol to PG. It requires a divalent metal cation cofactor.

References:
PMID 3027100, PMID 3755721, PMID 3015943, PMID 1721057, PMID 16682971, PMID 16141072